modelPP_COL (edkerk/pcSecYeastSpecies): Reactions with no subsystem (part 11 of 117)
Organism: Komagataella phaffii GS115
18080 reactions and 849 genes.

reaction | equation | compartment | EC | gene rule | PMID
glycine-cleavage complex (lipoylprotein), mitochondrial | CO2 + S-Aminomethyldihydrolipoylprotein -> H+ + Glycine + Lipoylprotein | mitochondrion | - | PAS_chr2-2_0048 | -
glycine-cleavage complex (lipoylprotein), mitochondrial | H+ + Glycine + Lipoylprotein -> CO2 + S-Aminomethyldihydrolipoylprotein | mitochondrion | - | PAS_chr2-2_0492 | -
glycine-cleavage complex (lipoylprotein), mitochondrial | CO2 + S-Aminomethyldihydrolipoylprotein -> H+ + Glycine + Lipoylprotein | mitochondrion | - | PAS_chr2-2_0492 | -
glycine-cleavage complex (lipoylprotein), mitochondrial | H+ + Glycine + Lipoylprotein -> CO2 + S-Aminomethyldihydrolipoylprotein | mitochondrion | - | PAS_FragB_0009 | -
glycine-cleavage complex (lipoylprotein), mitochondrial | CO2 + S-Aminomethyldihydrolipoylprotein -> H+ + Glycine + Lipoylprotein | mitochondrion | - | PAS_FragB_0009 | -
glycine-cleavage complex (lipoylprotein), mitochondrial | H+ + NADH + Lipoylprotein -> NAD+ + Dihydrolipoylprotein | mitochondrion | - | PAS_FragB_0053 | -
glycine-cleavage complex (lipoylprotein), mitochondrial | NAD+ + Dihydrolipoylprotein -> H+ + NADH + Lipoylprotein | mitochondrion | - | PAS_chr2-2_0048 | -
glycine-cleavage complex (lipoylprotein), mitochondrial | H+ + NADH + Lipoylprotein -> NAD+ + Dihydrolipoylprotein | mitochondrion | - | PAS_chr2-2_0048 | -
glycine-cleavage complex (lipoylprotein), mitochondrial | NAD+ + Dihydrolipoylprotein -> H+ + NADH + Lipoylprotein | mitochondrion | - | PAS_chr2-2_0492 | -
glycine-cleavage complex (lipoylprotein), mitochondrial | H+ + NADH + Lipoylprotein -> NAD+ + Dihydrolipoylprotein | mitochondrion | - | PAS_chr2-2_0492 | -
glycine-cleavage complex (lipoylprotein), mitochondrial | NAD+ + Dihydrolipoylprotein -> H+ + NADH + Lipoylprotein | mitochondrion | - | PAS_FragB_0009 | -
glycine-cleavage complex (lipoylprotein), mitochondrial | H+ + NADH + Lipoylprotein -> NAD+ + Dihydrolipoylprotein | mitochondrion | - | PAS_FragB_0009 | -
glycine-cleavage complex (lipoylprotein) irreversible, mitochondrial | Tetrahydrofolate + S-Aminomethyldihydrolipoylprotein -> 5,10-Methylenetetrahydrofolate + Ammonium + Dihydrolipoylprotein | mitochondrion | - | PAS_chr2-2_0048 | -
glycine-cleavage complex (lipoylprotein) irreversible, mitochondrial | Tetrahydrofolate + S-Aminomethyldihydrolipoylprotein -> 5,10-Methylenetetrahydrofolate + Ammonium + Dihydrolipoylprotein | mitochondrion | - | PAS_chr2-2_0492 | -
glycine-cleavage complex (lipoylprotein) irreversible, mitochondrial | Tetrahydrofolate + S-Aminomethyldihydrolipoylprotein -> 5,10-Methylenetetrahydrofolate + Ammonium + Dihydrolipoylprotein | mitochondrion | - | PAS_FragB_0009 | -
leucyl-tRNA synthetase, mitochondrial | ATP + L-Leucine + tRNA(Leu) -> Diphosphate + AMP + L-Leucyl-tRNA(Leu) | mitochondrion | - | PAS_chr1-4_0534 | -
isoleucyl-tRNA synthetase, mitochondrial | ATP + L-Isoleucine + tRNA(Ile) -> Diphosphate + AMP + L-Isoleucyl-tRNA(Ile) | mitochondrion | - | PAS_chr2-1_0123 | -
Alanyl-tRNA synthetase | ATP + L-Alanine + tRNA(Ala) -> Diphosphate + AMP + L-Alanyl-tRNA(Ala) | mitochondrion | - | - | -
D-arabitol dehydrogenase (D-ribulose-forming) | H+ + NADH + D-ribulose -> NAD+ + D-Arabitol | cytoplasm | - | - | - Closed in the default model.
Ubiquitin of protein | H2O + ATP + Ubiquitin -> Diphosphate + H+ + AMP + Ubiquitin_for_Transfer | cytoplasm | - | - | -
O-linked mannosyl transferase | GDP-D-mannose + (Man)1 (Ser/Thr)1 -> GDP + (Man)2 (Ser/Thr)1 | Golgi | - | PAS_chr2-1_0256 | -
O-linked mannosyl transferase | GDP-D-mannose + (Man)2 (Ser/Thr)1 -> GDP + (Man)3 (Ser/Thr)1 | Golgi | - | PAS_chr2-1_0256 | -
O-glycan contribution to mannan | (Man)3 (Ser/Thr)1 -> 3 Mannan | Golgi | - | - | -
O-linked mannosyl transferase | GDP-D-mannose + (Man)2 (Ser/Thr)1 -> GDP + (Man)3 (Ser/Thr)1 | Golgi | - | PAS_chr2-1_0212 | -
O-linked mannosyl transferase | GDP-D-mannose + (Man)2 (Ser/Thr)1 -> GDP + (Man)3 (Ser/Thr)1 | Golgi | - | PAS_chr4_0777 | -
O-linked mannosyl transferase | GDP-D-mannose + (Man)2 (Ser/Thr)1 -> GDP + (Man)3 (Ser/Thr)1 | Golgi | - | PAS_chr1-1_0286 | -
O-linked mannosyl transferase | GDP-D-mannose + (Man)2 (Ser/Thr)1 -> GDP + (Man)3 (Ser/Thr)1 | Golgi | - | PAS_chr1-3_0138 | -
O-linked mannosyl transferase | GDP-D-mannose + (Man)2 (Ser/Thr)1 -> GDP + (Man)3 (Ser/Thr)1 | Golgi | - | PAS_chr3_0215 | -
O-linked mannosyl transferase | GDP-D-mannose + (Man)1 (Ser/Thr)1 -> GDP + (Man)2 (Ser/Thr)1 | Golgi | - | PAS_chr2-1_0212 | -
O-linked mannosyl transferase | GDP-D-mannose + (Man)1 (Ser/Thr)1 -> GDP + (Man)2 (Ser/Thr)1 | Golgi | - | PAS_chr4_0777 | -
O-linked mannosyl transferase | GDP-D-mannose + (Man)1 (Ser/Thr)1 -> GDP + (Man)2 (Ser/Thr)1 | Golgi | - | PAS_chr1-1_0286 | -
O-linked mannosyl transferase | GDP-D-mannose + (Man)1 (Ser/Thr)1 -> GDP + (Man)2 (Ser/Thr)1 | Golgi | - | PAS_chr1-3_0138 | -
O-linked mannosyl transferase | GDP-D-mannose + (Man)1 (Ser/Thr)1 -> GDP + (Man)2 (Ser/Thr)1 | Golgi | - | PAS_chr3_0215 | -
Carbonate dehydratase | H2O + CO2 -> H+ + Bicarbonate | mitochondrion | - | PAS_chr4_0578 | -
sphingoid base-phosphate phosphatase (sphingosine 1-phosphate), endoplasmic reticulum | H2O + sphingosine 1-phosphate -> Phosphate + sphingosine | endoplasmic reticulum | - | PAS_chr3_0597 | -
Glycolipid 1,6-alpha-D-mannosyltransferase, Golgi apparatus | GDP-D-mannose + beta-D-Mannosyldiacetylchitobiosyldiphosphodolichol -> GDP + H+ + alpha-D-mannosyl-beta-D-mannosyl-diacetylchitobiosyldiphosphodolichol | Golgi | - | PAS_chr3_1162 | -
Glycolipid 1,3-alpha-D-mannosyltransferase, Golgi apparatus | GDP-D-mannose + alpha-D-mannosyl-beta-D-mannosyl-diacetylchitobiosyldiphosphodolichol -> GDP + H+ + (alpha-D-mannosyl)2-beta-D-mannosyl-diacetylchitobiosyldiphosphodolichol | Golgi | - | PAS_chr3_1162 | -
Glycolipid 1,2-alpha-D-mannosyltransferase, Golgi apparatus | GDP-D-mannose + (alpha-D-mannosyl)2-beta-D-mannosyl-diacetylchitobiosyldiphosphodolichol -> GDP + H+ + (alpha-D-mannosyl)3-beta-D-mannosyl-diacetylchitodiphosphodolichol | Golgi | - | PAS_chr3_1162 | -
Glycolipid 1,2-alpha-D-mannosyltransferase, Golgi apparatus | GDP-D-mannose + (alpha-D-mannosyl)3-beta-D-mannosyl-diacetylchitodiphosphodolichol -> GDP + H+ + (alpha-D-Mannosyl)4-beta-D-mannosyl-diacetylchitobiosyldiphosphodolichol | Golgi | - | PAS_chr3_1162 | -
Glycolipid 1,2-alpha-D-mannosyltransferase, Golgi apparatus | GDP-D-mannose + (alpha-D-mannosyl)3-beta-D-mannosyl-diacetylchitodiphosphodolichol -> GDP + H+ + (alpha-D-Mannosyl)4-beta-D-mannosyl-diacetylchitobiosyldiphosphodolichol | Golgi | - | PAS_chr2-2_0201 | -
Glycolipid 1,2-alpha-D-mannosyltransferase, Golgi apparatus | GDP-D-mannose + (alpha-D-mannosyl)3-beta-D-mannosyl-diacetylchitodiphosphodolichol -> GDP + H+ + (alpha-D-Mannosyl)4-beta-D-mannosyl-diacetylchitobiosyldiphosphodolichol | Golgi | - | PAS_chr1-4_0050 | -
Glycolipid 1,2-alpha-D-mannosyltransferase, Golgi apparatus | GDP-D-mannose + (alpha-D-mannosyl)3-beta-D-mannosyl-diacetylchitodiphosphodolichol -> GDP + H+ + (alpha-D-Mannosyl)4-beta-D-mannosyl-diacetylchitobiosyldiphosphodolichol | Golgi | - | PAS_chr2-2_0105 | -
Glycolipid 1,2-alpha-D-mannosyltransferase, Golgi apparatus | GDP-D-mannose + (alpha-D-mannosyl)2-beta-D-mannosyl-diacetylchitobiosyldiphosphodolichol -> GDP + H+ + (alpha-D-mannosyl)3-beta-D-mannosyl-diacetylchitodiphosphodolichol | Golgi | - | PAS_chr2-2_0201 | -
Glycolipid 1,2-alpha-D-mannosyltransferase, Golgi apparatus | GDP-D-mannose + (alpha-D-mannosyl)2-beta-D-mannosyl-diacetylchitobiosyldiphosphodolichol -> GDP + H+ + (alpha-D-mannosyl)3-beta-D-mannosyl-diacetylchitodiphosphodolichol | Golgi | - | PAS_chr1-4_0050 | -
Glycolipid 1,2-alpha-D-mannosyltransferase, Golgi apparatus | GDP-D-mannose + (alpha-D-mannosyl)2-beta-D-mannosyl-diacetylchitobiosyldiphosphodolichol -> GDP + H+ + (alpha-D-mannosyl)3-beta-D-mannosyl-diacetylchitodiphosphodolichol | Golgi | - | PAS_chr2-2_0105 | -
Glycolipid 1,3-alpha-D-mannosyltransferase, Golgi apparatus | GDP-D-mannose + alpha-D-mannosyl-beta-D-mannosyl-diacetylchitobiosyldiphosphodolichol -> GDP + H+ + (alpha-D-mannosyl)2-beta-D-mannosyl-diacetylchitobiosyldiphosphodolichol | Golgi | - | PAS_chr2-2_0201 | -
Glycolipid 1,3-alpha-D-mannosyltransferase, Golgi apparatus | GDP-D-mannose + alpha-D-mannosyl-beta-D-mannosyl-diacetylchitobiosyldiphosphodolichol -> GDP + H+ + (alpha-D-mannosyl)2-beta-D-mannosyl-diacetylchitobiosyldiphosphodolichol | Golgi | - | PAS_chr1-4_0050 | -
Glycolipid 1,3-alpha-D-mannosyltransferase, Golgi apparatus | GDP-D-mannose + alpha-D-mannosyl-beta-D-mannosyl-diacetylchitobiosyldiphosphodolichol -> GDP + H+ + (alpha-D-mannosyl)2-beta-D-mannosyl-diacetylchitobiosyldiphosphodolichol | Golgi | - | PAS_chr2-2_0105 | -
Glycolipid 1,6-alpha-D-mannosyltransferase, Golgi apparatus | GDP-D-mannose + beta-D-Mannosyldiacetylchitobiosyldiphosphodolichol -> GDP + H+ + alpha-D-mannosyl-beta-D-mannosyl-diacetylchitobiosyldiphosphodolichol | Golgi | - | PAS_chr2-2_0201 | -
Glycolipid 1,6-alpha-D-mannosyltransferase, Golgi apparatus | GDP-D-mannose + beta-D-Mannosyldiacetylchitobiosyldiphosphodolichol -> GDP + H+ + alpha-D-mannosyl-beta-D-mannosyl-diacetylchitobiosyldiphosphodolichol | Golgi | - | PAS_chr1-4_0050 | -
Glycolipid 1,6-alpha-D-mannosyltransferase, Golgi apparatus | GDP-D-mannose + beta-D-Mannosyldiacetylchitobiosyldiphosphodolichol -> GDP + H+ + alpha-D-mannosyl-beta-D-mannosyl-diacetylchitobiosyldiphosphodolichol | Golgi | - | PAS_chr2-2_0105 | -
D-arabinose 1-dehydrogenase (NAD-dependent) | NAD+ + D-Arabinose -> H+ + NADH + D-Arabinono-1,4-lactone | cytoplasm | - | PAS_chr2-1_0775 | -
D-arabinono-1,4-lactone oxidase | Oxygen + D-Arabinono-1,4-lactone -> H2O2 + D-erythro-Ascorbate | cytoplasm | - | PAS_chr2-1_0197 | -
D-arabinono-1,4-lactone oxidase | H2O2 + D-erythro-Ascorbate -> Oxygen + D-Arabinono-1,4-lactone | cytoplasm | - | PAS_chr2-1_0197 | -
Dihydroneopterin monophosphate dephosphorylase | H2O + Dihydroneopterin monophosphate -> Phosphate + Dihydroneopterin | cytoplasm | - | PAS_chr4_0405 | -
3',5'-cyclic-nucleotide phosphodiesterase | H2O + 3',5'-Cyclic dAMP -> H+ + dAMP | cytoplasm | - | PAS_FragB_0008 | -
phospholipase B (phosphatidylcholine), yeast-specific (extracellular) | H2O + Phosphatidylcholine, yeast-specific -> H+ + Average fatty acid + 1-Acyl-sn-glycerol-3-phosphocholine, yeast-specific | extracellular | - | PAS_chr4_0153 | -
phospholipase B (1-Acyl-sn-glycerol-3-phosphocholine), yeast-specific (extracellular) | H2O + 1-Acyl-sn-glycerol-3-phosphocholine, yeast-specific -> H+ + Average fatty acid + sn-glycero-3-Phosphocholine | extracellular | - | PAS_chr4_0153 | -
phospholipase B (1-Acyl-sn-glycerol-3-phosphocholine), yeast-specific (extracellular) | H2O + 1-Acyl-sn-glycerol-3-phosphocholine, yeast-specific -> H+ + Average fatty acid + sn-glycero-3-Phosphocholine | extracellular | - | PAS_chr1-1_0009 | -
phospholipase B (phosphatidylcholine), yeast-specific (extracellular) | H2O + Phosphatidylcholine, yeast-specific -> H+ + Average fatty acid + 1-Acyl-sn-glycerol-3-phosphocholine, yeast-specific | extracellular | - | PAS_chr2-1_0466 | -
L-sorbitol dehydrogenase (L-sorbose-producing) | NAD+ + L-Sorbitol -> H+ + NADH + L-Sorbose | cytoplasm | - | PAS_chr1-1_0490 | -
episterol ester hydrolase, yeast-specific (extracellular) | H2O + episterol ester, yeast-specific -> H+ + Average fatty acid + episterol | extracellular | - | PAS_chr2-1_0409 | -
ergosterol ester hydrolase, yeast-specific (extracellular) | H2O + ergosterol ester, yeast-specific -> H+ + Average fatty acid + Ergosterol | extracellular | - | PAS_chr2-1_0409 | -
fecosterol ester hydrolase, yeast-specific (extracellular | H2O + fecosterol ester, yeast-specific -> H+ + Average fatty acid + fecosterol | extracellular | - | PAS_chr2-1_0409 | -
lanosterol ester hydrolase, yeast-specific (extracellular) | H2O + lanosterol ester, yeast-specific -> H+ + Average fatty acid + Lanosterol | extracellular | - | PAS_chr2-1_0409 | -
zymosterol ester hydrolase, yeast-specific (extracellular) | H2O + zymosterol ester, yeast-specific -> H+ + Average fatty acid + zymosterol | extracellular | - | PAS_chr2-1_0409 | -
Exo-1,3-beta-glucan glucohydrase | H2O + 1,3-beta-D-Glucan -> D-Glucose | extracellular | - | PAS_chr2-1_0454 | -
Exo-1,3-beta-glucan glucohydrase | H2O + 1,3-beta-D-Glucan -> D-Glucose | extracellular | - | PAS_chr4_0692 | -
acid phosphatase, extracellular (secreted) | H2O + FMN -> Phosphate + Riboflavin | extracellular | - | PAS_chr2-1_0103 | -
acetyl-CoA synthetase | CoA + ATP + Acetate -> Acetyl-CoA + Diphosphate + AMP | peroxisome | - | PAS_chr2-1_0767 | -
carnitine O-acetyltransferase, reverse direction, peroxisomal | Acetyl-CoA + Carnitine -> CoA + O-Acetylcarnitine | peroxisome | - | PAS_chr3_0069 | -
carnitine O-acetyltransferase, reverse direction, peroxisomal | CoA + O-Acetylcarnitine -> Acetyl-CoA + Carnitine | peroxisome | - | PAS_chr3_0069 | -
citrate synthase | H2O + Acetyl-CoA + Oxaloacetate -> CoA + H+ + Citrate | peroxisome | - | PAS_chr1-1_0475 | -
malate synthase | H2O + Acetyl-CoA + Glyoxylate -> CoA + L-Malate + H+ | peroxisome | - | PAS_chr4_0191 | -
malate dehydrogenase, peroxisomal | NAD+ + L-Malate -> Oxaloacetate + H+ + NADH | peroxisome | - | PAS_chr4_0815 | -
aspartate transaminase, peroxisomal | Oxaloacetate + L-Glutamate -> 2-Oxoglutarate + L-Aspartate | peroxisome | - | PAS_chr4_0974 | -
L-erythro-4-Hydroxyglutamate:2-oxoglutarate aminotransferase, peroxisomal | 2-Oxoglutarate + L-erythro-4-Hydroxyglutamate -> L-Glutamate + 4-Hydroxy-2-oxoglutarate | peroxisome | - | PAS_chr4_0974 | -
tyrosine transaminase, irreversible (peroxisomal) | L-Glutamate + 3-(4-Hydroxyphenyl)pyruvate -> 2-Oxoglutarate + L-Tyrosine | peroxisome | - | PAS_chr4_0974 | -
aspartate transaminase, peroxisomal | 2-Oxoglutarate + L-Aspartate -> Oxaloacetate + L-Glutamate | peroxisome | - | PAS_chr4_0974 | -
malate dehydrogenase, peroxisomal | Oxaloacetate + H+ + NADH -> NAD+ + L-Malate | peroxisome | - | PAS_chr4_0815 | -
adenylate kinase | ATP + AMP -> 2 ADP | cytoplasm | - | PAS_chr3_0257 | -
adenylate kinase | 2 ADP -> ATP + AMP | cytoplasm | - | PAS_chr3_0257 | -
adentylate kinase (GTP) | AMP + GTP -> ADP + GDP | cytoplasm | - | PAS_chr3_0257 | -
adentylate kinase (GTP) | ADP + GDP -> AMP + GTP | cytoplasm | - | PAS_chr3_0257 | -
adentylate kinase (GTP) | AMP + GTP -> ADP + GDP | mitochondrion | - | PAS_chr2-1_0111 | -
adentylate kinase (GTP) | ADP + GDP -> AMP + GTP | mitochondrion | - | PAS_chr2-1_0111 | -
aldehyde dehydrogenase (indole-3-acetaldehyde, NAD), mitochondrial | H2O + NAD+ + Indole-3-acetaldehyde -> 2 H+ + NADH + Indole-3-acetate | mitochondrion | - | PAS_chr2-1_0506 | -
aldehyde dehydrogenase (indole-3-acetaldehyde, NAD), mitochondrial | H2O + NAD+ + Indole-3-acetaldehyde -> 2 H+ + NADH + Indole-3-acetate | mitochondrion | - | PAS_chr3_0987 | -
aldehyde dehydrogenase (indole-3-acetaldehyde, NAD), mitochondrial | H2O + NAD+ + Indole-3-acetaldehyde -> 2 H+ + NADH + Indole-3-acetate | mitochondrion | - | PAS_chr4_0043 | -
aldehyde dehydrogenase (indole-3-acetaldehyde, NAD), mitochondrial | H2O + NAD+ + Indole-3-acetaldehyde -> 2 H+ + NADH + Indole-3-acetate | mitochondrion | - | PAS_chr4_0470 | -
aldehyde dehydrogenase (indole-3-acetaldehyde, NADP), mitochondrial | H2O + NADP + Indole-3-acetaldehyde -> 2 H+ + NADPH + Indole-3-acetate | mitochondrion | - | PAS_chr2-1_0506 | -
aldehyde dehydrogenase (indole-3-acetaldehyde, NADP), mitochondrial | H2O + NADP + Indole-3-acetaldehyde -> 2 H+ + NADPH + Indole-3-acetate | mitochondrion | - | PAS_chr3_0987 | -
aldehyde dehydrogenase (indole-3-acetaldehyde, NADP), mitochondrial | H2O + NADP + Indole-3-acetaldehyde -> 2 H+ + NADPH + Indole-3-acetate | mitochondrion | - | PAS_chr4_0043 | -
aldehyde dehydrogenase (indole-3-acetaldehyde, NADP), mitochondrial | H2O + NADP + Indole-3-acetaldehyde -> 2 H+ + NADPH + Indole-3-acetate | mitochondrion | - | PAS_chr4_0470 | -
aldehyde dehydrogenase (acetylaldehyde, NADP), mitochondrial | H2O + NADP + Acetaldehyde -> 2 H+ + NADPH + Acetate | mitochondrion | - | PAS_chr2-1_0506 | -
aldehyde dehydrogenase (acetylaldehyde, NADP), mitochondrial | H2O + NADP + Acetaldehyde -> 2 H+ + NADPH + Acetate | mitochondrion | - | PAS_chr3_0987 | -
aldehyde dehydrogenase (acetylaldehyde, NADP), mitochondrial | H2O + NADP + Acetaldehyde -> 2 H+ + NADPH + Acetate | mitochondrion | - | PAS_chr4_0043 | -
aldehyde dehydrogenase (acetylaldehyde, NADP), mitochondrial | H2O + NADP + Acetaldehyde -> 2 H+ + NADPH + Acetate | mitochondrion | - | PAS_chr4_0470 | -
amidase | H2O + 4-Guanidinobutanamide -> Ammonium + 4-Guanidinobutanoate | cytoplasm | - | PAS_chr2-1_0400 | -
amidase | H2O + 4-Guanidinobutanamide -> Ammonium + 4-Guanidinobutanoate | cytoplasm | - | PAS_chr3_0283 | -
amidase | H2O + 2-Phenylacetamide -> Ammonium + Phenylacetate | cytoplasm | - | PAS_chr3_0283 | -
AMP nucleosidase | H2O + AMP -> Adenine + alpha-D-Ribose 5-phosphate | cytoplasm | - | PAS_c121_0009 | -
arabinose reductase | H+ + NADPH + L-Arabinose -> NADP + L-Arabinitol | cytoplasm | - | PAS_chr2-1_0573 | -
arabinose reductase | H+ + NADPH + L-Arabinose -> NADP + L-Arabinitol | cytoplasm | - | PAS_chr3_0744 | -
L-asparaginase, extracellular | H2O + L-Asparagine -> Ammonium + L-Aspartate | extracellular | - | PAS_chr2-2_0481 | -
ATP adenylyltransferase | H+ + ADP + GTP -> Phosphate + P1-(5'-adenosyl),P4-(5'-guanosyl) tetraphosphate | cytoplasm | - | PAS_chr1-1_0323 | -
ATP adenylyltransferase | H+ + GDP + GTP -> Phosphate + P1,P4-Bis(5'-guanosyl) tetraphosphate | cytoplasm | - | PAS_chr1-1_0323 | -
ATP diphosphohydrolase | 2 H2O + ATP -> 2 H+ + 2 Phosphate + AMP | cytoplasm | - | PAS_chr1-1_0063 | -
cystathione b-lyase, peroxisomal | H2O + L-Cystathionine -> Ammonium + Pyruvate + L-Homocysteine | peroxisome | - | PAS_chr2-1_0358 | -
deoxycytidine deaminase | H2O + H+ + Deoxycytidine -> Ammonium + Deoxyuridine | cytoplasm | - | PAS_chr3_0726 | -
2-dehydropantoate 2-reductase, mitochondrial | H+ + NADPH + 2-Dehydropantoate -> NADP + (R)-Pantoate | mitochondrion | - | PAS_chr1-1_0432 | -
Deoxyribokinase | ATP + Deoxyribose -> H+ + ADP + 2-Deoxy-D-ribose 5-phosphate | cytoplasm | - | PAS_chr3_0604 | -
fatty-acid--CoA ligase (tetradecenoate) | ATP + CoA + tetradecenoate -> Diphosphate + AMP + Tetradecenoyl-CoA | cytoplasm | - | PAS_chr2-1_0785 | -
fatty-acid--CoA ligase (hexadecenoate) | ATP + CoA + Hexadecenoate -> Diphosphate + AMP + Hexadecenoyl-CoA | cytoplasm | - | PAS_chr2-1_0785 | -
hydroxyacylglutathione hydrolase, mitochondrial | H2O + (R)-S-Lactoylglutathione -> H+ + Reduced glutathione + D-Lactate | mitochondrion | - | PAS_chr3_0783 | -
glutathione peroxidase, mitochondria | H2O2 + 2 Reduced glutathione -> 2 H2O + Oxidized glutathione | mitochondrion | - | PAS_chr1-4_0207 | -
glutathione oxidoreductase | H+ + NADPH + Oxidized glutathione -> NADP + 2 Reduced glutathione | mitochondrion | - | PAS_chr1-4_0207 | -
glutathione peroxidase, mitochondria | H2O2 + 2 Reduced glutathione -> 2 H2O + Oxidized glutathione | mitochondrion | - | PAS_chr2-2_0382 | -
glutathione oxidoreductase | H+ + NADPH + Oxidized glutathione -> NADP + 2 Reduced glutathione | mitochondrion | - | PAS_chr3_1011 | -
D-lactate dehydrogenase, mitochondrial | 2 Ferricytochrome c + D-Lactate -> 2 H+ + Pyruvate + 2 Ferrocytochrome C | mitochondrion | - | PAS_chr3_0674 | -
Cytochrome c peroxidase, mitochondrial | 2 H+ + H2O2 + 2 Ferrocytochrome C -> 2 H2O + 2 Ferricytochrome c | mitochondrion | - | PAS_chr2-2_0127 | -
L-Lactate dehydrogenase, mitochondrial | 2 Ferricytochrome c + L-Lactate -> 2 H+ + Pyruvate + 2 Ferrocytochrome C | mitochondrion | - | PAS_chr3_0674 | -
Cytochrome c peroxidase, mitochondrial | 2 H+ + H2O2 + 2 Ferrocytochrome C -> 2 H2O + 2 Ferricytochrome c | mitochondrion | - | PAS_chr2-1_0115 | -
L-Lactate dehydrogenase, mitochondrial | 2 Ferricytochrome c + L-Lactate -> 2 H+ + Pyruvate + 2 Ferrocytochrome C | mitochondrion | - | PAS_chr3_1021 | -
Cytochrome c peroxidase, mitochondrial | 2 H+ + H2O2 + 2 Ferrocytochrome C -> 2 H2O + 2 Ferricytochrome c | mitochondrion | - | PAS_chr4_0018 | -
D-lactate dehydrogenase, mitochondrial | 2 Ferricytochrome c + D-Lactate -> 2 H+ + Pyruvate + 2 Ferrocytochrome C | mitochondrion | - | PAS_chr3_1021 | -
D-lactate dehydrogenase, mitochondrial | 2 Ferricytochrome c + D-Lactate -> 2 H+ + Pyruvate + 2 Ferrocytochrome C | mitochondrion | - | PAS_chr4_0018 | -
homocitrate synthase | H2O + 2-Oxoglutarate + Acetyl-CoA -> H+ + CoA + Homocitrate | nucleus | - | PAS_chr1-1_0313 | -
hydroxymethylpyrimidine kinase (ATP) | ATP + 4-Amino-5-hydroxymethyl-2-methylpyrimidine -> H+ + ADP + 4-Amino-2-methyl-5-phosphomethylpyrimidine | cytoplasm | - | PAS_chr3_0842 | -
hydroxymethylpyrimidine kinase (ATP) | ATP + 4-Amino-5-hydroxymethyl-2-methylpyrimidine -> H+ + ADP + 4-Amino-2-methyl-5-phosphomethylpyrimidine | cytoplasm | - | PAS_chr1-4_0141 | -
L-hydroxyproline reductase (NADP) | 2 H+ + NADPH + L-1-Pyrroline-3-hydroxy-5-carboxylate -> NADP + trans-4-Hydroxy-L-proline | cytoplasm | - | PAS_chr4_0398 | -
L-hydroxyproline dehydrogenase (NAD), mitochondrial | NAD+ + trans-4-Hydroxy-L-proline -> 2 H+ + NADH + L-1-Pyrroline-3-hydroxy-5-carboxylate | mitochondrion | - | PAS_chr2-2_0496 | -
L-1-pyrroline-3-hydroxy-5-carboxylate dehydrogenase | 2 H2O + NAD+ + L-1-Pyrroline-3-hydroxy-5-carboxylate -> H+ + NADH + L-erythro-4-Hydroxyglutamate | mitochondrion | - | PAS_chr2-2_0496 | -
L-4-hydroxyglutamate semialdehyde dehydrogenase, mitochondrial | 2 H+ + NADH + L-erythro-4-Hydroxyglutamate -> H2O + NAD+ + L-4-Hydroxyglutamate semialdehyde | mitochondrion | - | PAS_chr2-2_0496 | -
L-4-hydroxyglutamate semialdehyde dehydrogenase, mitochondrial | H2O + NAD+ + L-4-Hydroxyglutamate semialdehyde -> 2 H+ + NADH + L-erythro-4-Hydroxyglutamate | mitochondrion | - | PAS_chr2-2_0496 | -
L-hydroxyproline dehydrogenase (NADP), mitochondrial | NADP + trans-4-Hydroxy-L-proline -> 2 H+ + NADPH + L-1-Pyrroline-3-hydroxy-5-carboxylate | mitochondrion | - | PAS_chr2-2_0496 | -
Isocitrate dehydrogenase (NADP+) | Isocitrate + NADP -> 2-Oxoglutarate + NADPH + CO2 | peroxisome | - | PAS_chr2-1_0580 | -
inositol-1,4,5-triphosphate 6-kinase, nucleus | ATP + 1D-myo-Inositol 1,4,5-trisphosphate -> ADP + H+ + 1D-myo-Inositol 1,4,5,6-tetrakisphosphate | nucleus | - | PAS_chr1-4_0293 | -
inositol-1,4,5,6- tetrakisphosphate 3-kinase, nucleus | ATP + 1D-myo-Inositol 1,4,5,6-tetrakisphosphate -> ADP + H+ + 1D-myo-Inositol 1,3,4,5,6-pentakisphosphate | nucleus | - | PAS_chr1-4_0293 | -
inositol-1,3,4,5,6-pentakisphosphate 2-kinase, nuclear | ATP + 1D-myo-Inositol 1,3,4,5,6-pentakisphosphate -> ADP + H+ + myo-Inositol hexakisphosphate | nucleus | - | PAS_chr3_0630 | -
inositol-1,4,5-trisphosphate 3-kinase, nucleus | ATP + 1D-myo-Inositol 1,4,5-trisphosphate -> ADP + H+ + 1D-myo-Inositol 1,3,4,5-tetrakisphosphate | nucleus | - | PAS_chr1-4_0293 | -
inositol-1,3,4,5-triphosphate 6-kinase, nucleus | ATP + 1D-myo-Inositol 1,3,4,5-tetrakisphosphate -> ADP + H+ + 1D-myo-Inositol 1,3,4,5,6-pentakisphosphate | nucleus | - | PAS_chr1-4_0293 | -
NADH dehydrogenase, mitochondrial | H+ + NADH + Ubiquinone-6 -> NAD+ + Ubiquinol-6 | mitochondrion | - | PAS_chr1-4_0299 | -
NADH dehydrogenase, mitochondrial | H+ + NADH + Ubiquinone-6 -> NAD+ + Ubiquinol-6 | mitochondrion | - | PAS_chr3_1119 | -
nucleoside-diphosphatase (ADP) | H2O + ADP -> H+ + Phosphate + AMP | cytoplasm | - | PAS_chr1-1_0063 | -
nucleoside-diphosphatase (GDP), Golgi | H2O + GDP -> Phosphate + H+ + GMP | Golgi | - | PAS_chr4_0021 | -
nicotinate-nucleotide diphosphorylase (carboxylating), mitochondrial | 2 H+ + 5-Phospho-alpha-D-ribose 1-diphosphate + Quinolinate -> Diphosphate + CO2 + Nicotinate D-ribonucleotide | mitochondrion | - | PAS_chr3_0915 | -
nitrilase | 2 H2O + alpha-Aminopropiononitrile -> Ammonium + L-Alanine | cytoplasm | - | PAS_chr2-1_0037 | -
nitrilase | 2 H2O + alpha-Aminopropiononitrile -> Ammonium + L-Alanine | cytoplasm | - | PAS_chr2-2_0070 | -
nitrilase | 2 H2O + alpha-Aminopropiononitrile -> Ammonium + L-Alanine | cytoplasm | - | PAS_chr3_0743 | -
nitrilase | 2 H2O + gamma-Amino-gamma-cyanobutanoate -> Ammonium + L-Glutamate | cytoplasm | - | PAS_chr2-1_0037 | -
nitrilase | 2 H2O + gamma-Amino-gamma-cyanobutanoate -> Ammonium + L-Glutamate | cytoplasm | - | PAS_chr2-2_0070 | -
nitrilase | 2 H2O + gamma-Amino-gamma-cyanobutanoate -> Ammonium + L-Glutamate | cytoplasm | - | PAS_chr3_0743 | -
2-oxo-4-methyl-3-carboxypentanoate decarboxylation | H+ + 3-Carboxy-4-methyl-2-oxopentanoate -> CO2 + 4-Methyl-2-oxopentanoate | mitochondrion | - | PAS_chr4_0248 | -
3',5'-cyclic-nucleotide phosphodiesterase | H2O + 3',5'-Cyclic IMP -> H+ + IMP | cytoplasm | - | PAS_FragB_0008 | -
3',5'-cyclic-nucleotide phosphodiesterase | H2O + 3',5'-Cyclic CMP -> H+ + CMP | cytoplasm | - | PAS_FragB_0008 | -
Phosphofructokinase | ATP + D-Tagatose 6-phosphate -> H+ + ADP + D-Tagatose 1,6-biphosphate | cytoplasm | - | PAS_chr1-4_0047 and PAS_chr2-1_0402 | -
poylamine oxidase | H2O + Oxygen + N1-Acetylspermine -> H2O2 + 3-Aminopropanal + N1-Acetylspermidine | cytoplasm | - | PAS_chr3_0922 | -
polyamine oxidase | H2O + Oxygen + N1-Acetylspermidine -> H2O2 + 3-Aminopropanal + N-Acetylputrescine | cytoplasm | - | PAS_chr3_0922 | -
riboflavin kinase, mitochondrial | ATP + Riboflavin -> H+ + ADP + FMN | mitochondrion | - | PAS_chr4_0996 | -
ribonucleoside-diphosphate reductase, nuclear | ADP + Reduced thioredoxin -> H2O + dADP + Oxidized thioredoxin | nucleus | - | PAS_chr4_0284 | -
ribonucleoside-diphosphate reductase, nuclear | ADP + Reduced thioredoxin -> H2O + dADP + Oxidized thioredoxin | nucleus | - | PAS_chr4_0197 and PAS_chr1-1_0282 | -
ribonucleoside-diphosphate reductase (GDP), nuclear | Reduced thioredoxin + GDP -> H2O + Oxidized thioredoxin + dGDP | nucleus | - | PAS_chr4_0284 | -
ribonucleoside-diphosphate reductase (GDP), nuclear | Reduced thioredoxin + GDP -> H2O + Oxidized thioredoxin + dGDP | nucleus | - | PAS_chr4_0197 and PAS_chr1-1_0282 | -
ribonucleoside-diphosphate reductase (CDP), nuclear | Reduced thioredoxin + CDP -> H2O + Oxidized thioredoxin + dCDP | nucleus | - | PAS_chr4_0284 | -
ribonucleoside-diphosphate reductase (CDP), nuclear | Reduced thioredoxin + CDP -> H2O + Oxidized thioredoxin + dCDP | nucleus | - | PAS_chr4_0197 and PAS_chr1-1_0282 | -
ribonucleoside-diphosphate reductase (UDP), nuclear | UDP + Reduced thioredoxin -> H2O + Oxidized thioredoxin + dUDP | nucleus | - | PAS_chr4_0284 | -
uridylate kinase (dUMP), nuclear | ADP + dUDP -> ATP + dUMP | nucleus | - | PAS_chr2-1_0543 | -
uridylate kinase (dUMP), nuclear | ATP + dUMP -> ADP + dUDP | nucleus | - | PAS_chr2-1_0543 | -
ribonucleoside-diphosphate reductase (UDP), nuclear | UDP + Reduced thioredoxin -> H2O + Oxidized thioredoxin + dUDP | nucleus | - | PAS_chr4_0197 and PAS_chr1-1_0282 | -
ribosylnicotinamide kinase | ATP + N-Ribosylnicotinamide -> H+ + ADP + Nicotinamide D-ribonucleotide | cytoplasm | - | PAS_chr2-2_0359 | -
nicotinamide-nucleotide adenylyltransferase | H+ + ATP + Nicotinamide D-ribonucleotide -> Diphosphate + NAD+ | cytoplasm | - | PAS_chr1-4_0181 | -
thiamin diphosphatase, extracellular | 2 H2O + Thiamine diphosphate -> 2 Phosphate + H+ + Thiamine | extracellular | - | PAS_chr2-1_0103 | -
thiamin phosphatase, extracellular | H2O + Thiamin monophosphate -> Phosphate + Thiamine | extracellular | - | PAS_chr2-1_0103 | -
L-threonine deaminase, mitochondrial | L-Threonine -> Ammonium + 2-Oxobutanoate | mitochondrion | - | PAS_chr1-4_0243 | -
UMP kinase, nuclear | ADP + UDP -> ATP + UMP | nucleus | - | PAS_chr2-1_0543 | -
UMP kinase, nuclear | ATP + UMP -> ADP + UDP | nucleus | - | PAS_chr2-1_0543 | -
xylose reductase | H+ + NADPH + D-Xylose -> NADP + Xylitol | cytoplasm | - | PAS_chr2-1_0573 | -
xylose reductase | H+ + NADPH + D-Xylose -> NADP + Xylitol | cytoplasm | - | PAS_chr3_0744 | -
nucleoside-diphosphatase (UDP) | H2O + UDP -> H+ + Phosphate + UMP | cytoplasm | - | PAS_chr1-1_0063 | -
NAD synthase (nh3), nuclear | ATP + Ammonium + Deamino-NAD+ -> H+ + Diphosphate + AMP + NAD+ | nucleus | - | PAS_chr4_0233 | -
trans-pentaprenyltranstransferase, mitochondrial | Isopentenyl diphosphate + All trans Pentaprenyl diphosphate -> Diphosphate + all-trans-Hexaprenyl diphosphate | mitochondrion | - | PAS_chr4_0819 | -
Hydroxybenzoate octaprenyltransferase, mitochondrial | 4-Hydroxybenzoate + all-trans-Hexaprenyl diphosphate -> Diphosphate + 3-Hexaprenyl-4-hydroxybenzoate | mitochondrion | - | PAS_chr3_0291 | -
3-Hexaprenyl-4,5-dihydroxybenzoate hydroxylase, mitochondrial | 0.5 Oxygen + 3-Hexaprenyl-4-hydroxybenzoate -> 3-Hexaprenyl-4,5-dihydroxybenzoate | mitochondrion | - | PAS_chr2-2_0303 | -
S-adenosyl-L-methionine:3-hexaprenyl-4,5-dihydroxylate O-methyltransferase, mitochondrial | S-Adenosyl-L-methionine + 3-Hexaprenyl-4,5-dihydroxybenzoate -> H+ + S-Adenosyl-L-homocysteine + 3-Hexaprenyl-4-hydroxy-5-methoxybenzoate | mitochondrion | - | PAS_chr3_0169 | -
S-Adenosyl-L-methionine:tRNA guanine N2-methyltransferase | S-Adenosyl-L-homocysteine + tRNA containing N2-methylguanine -> tRNA(Ala) + S-Adenosyl-L-methionine | mitochondrion | - | PAS_chr2-1_0090 | -
S-Adenosyl-L-methionine:tRNA guanine N2-methyltransferase | tRNA(Ala) + S-Adenosyl-L-methionine -> S-Adenosyl-L-homocysteine + tRNA containing N2-methylguanine | mitochondrion | - | PAS_chr2-1_0090 | -
S-Adenosyl-L-methionine:tRNA guanine N2-methyltransferase | S-Adenosyl-L-homocysteine + tRNA containing N2-methylguanine -> S-Adenosyl-L-methionine + tRNA guanine | mitochondrion | - | PAS_chr2-1_0090 | -
S-Adenosyl-L-methionine:tRNA guanine N2-methyltransferase | S-Adenosyl-L-methionine + tRNA guanine -> S-Adenosyl-L-homocysteine + tRNA containing N2-methylguanine | mitochondrion | - | PAS_chr2-1_0090 | -
2-hexaprenyl-3-methyl-5-hydroxy-6-methoxy-1,4-benzoquinone methyltransferase, mitochondrial | S-Adenosyl-L-methionine + 3-demethylubiquinol-6 -> Ubiquinol-6 + S-Adenosyl-L-homocysteine | mitochondrion | - | PAS_chr3_0169 | -
2-hexaprenyl-6-methoxy-1,4-benzoquinone methyltransferase, mitochondrial | S-Adenosyl-L-methionine + 2-Hexaprenyl-6-methoxy-1,4-benzoquinone -> H+ + S-Adenosyl-L-homocysteine + 2-Hexaprenyl-3-methyl-6-methoxy-1,4-benzoquinone | mitochondrion | - | PAS_chr2-1_0615 | -
2-hexaprenyl-3-methyl-6-methoxy-1,4-benzoquinone monooxygenase, mitochondrial | H+ + Oxygen + 2 NADPH + 2-Hexaprenyl-3-methyl-6-methoxy-1,4-benzoquinone -> H2O + 2 NADP + 3-demethylubiquinol-6 | mitochondrion | - | PAS_chr1-1_0169 | -
2-hexaprenyl-3-methyl-6-methoxy-1,4-benzoquinone monooxygenase, mitochondrial | H+ + Oxygen + 2 NADPH + 2-Hexaprenyl-3-methyl-6-methoxy-1,4-benzoquinone -> H2O + 2 NADP + 3-demethylubiquinol-6 | mitochondrion | - | PAS_chr2-2_0303 | -
2-hexaprenyl-6-methoxy-1,4-benzoquinone methyltransferase, mitochondrial | S-Adenosyl-L-methionine + 2-Hexaprenyl-6-methoxy-1,4-benzoquinone -> H+ + S-Adenosyl-L-homocysteine + 2-Hexaprenyl-3-methyl-6-methoxy-1,4-benzoquinone | mitochondrion | - | PAS_chr2-1_0763 | -
2-hexaprenyl-6-methoxy-1,4-benzoquinone methyltransferase, mitochondrial | S-Adenosyl-L-methionine + 2-Hexaprenyl-6-methoxy-1,4-benzoquinone -> H+ + S-Adenosyl-L-homocysteine + 2-Hexaprenyl-3-methyl-6-methoxy-1,4-benzoquinone | mitochondrion | - | PAS_chr1-1_0169 | -
phospholipase B (phosphatidylinositol), yeast-specific (extracellular) | 2 H2O + phosphatidyl-1D-myo-inositol, yeast-specific -> 2 H+ + 2 Average fatty acid + sn-Glycero-3-phospho-1-inositol | extracellular | - | PAS_chr4_0153 | -
glucan 1,4-alpha-glucosidase, vacuole | H2O + Glycogen -> D-Glucose | vacuole | - | PAS_chr4_0579 | -
aldehyde dehydrogenase (2-methylbutanol, NAD), mitochondrial | H+ + NADH + 2-Methylbutanal -> NAD+ + 2-methyl-1-butanol | mitochondrion | - | PAS_chr2-1_0472 | -
aldehyde dehydrogenase (isobutyl alcohol, NAD), mitochondrial | H+ + NADH + 2-methylpropanal -> NAD+ + Isobutyl alcohol | mitochondrion | - | PAS_chr2-1_0472 | -
aldehyde dehydrogenase (isoamyl alcohol, NAD), mitochondrial | H+ + NADH + 3-Methylbutanal -> NAD+ + Isoamyl alcohol | mitochondrion | - | PAS_chr2-1_0472 | -
aldehyde dehydrogenase (2-phenylethanol, NAD), mitochondrial | H+ + NADH + Phenylacetaldehyde -> NAD+ + 2-Phenylethanol | mitochondrion | - | PAS_chr2-1_0472 | -
aldehyde dehydrogenase (tryptophol, NAD), mitochondrial | H+ + NADH + Indole-3-acetaldehyde -> NAD+ + Indole-3-ethanol | mitochondrion | - | PAS_chr2-1_0472 | -
CoA hydrolase (peroxisomal) | H2O + CoA -> 2 H+ + Adenosine 3',5'-bisphosphate + Pantetheine 4'-phosphate | peroxisome | - | PAS_chr3_0578 | -
phosphatidylinositol 4-kinase, nuclear, yeast-specifc | ATP + phosphatidyl-1D-myo-inositol, yeast-specific -> ADP + H+ + 1-Phosphatidyl-1D-myo-inositol 4-phosphate | nucleus | - | PAS_chr1-4_0380 | -
sphingoid base-phosphate phosphatase (phytosphingosine 1-phosphate), endoplasmic reticulum | H2O + Phytosphingosine 1-phosphate -> Phosphate + Phytosphingosine | endoplasmic reticulum | - | PAS_chr3_0597 | -
Ceramide-2 synthase (24C), endoplasmic reticular | Tetracosanoyl-CoA + Phytosphingosine -> H+ + CoA + Phytoceramide(C18:C24) | endoplasmic reticulum | - | PAS_chr1-1_0358 | -
alkaline ceramidase (ceramide-2), endoplasmic reticulum | H+ + CoA + Phytoceramide(C18:C24) -> Tetracosanoyl-CoA + Phytosphingosine | endoplasmic reticulum | - | PAS_chr2-2_0252 | -
Ceramide-2 synthase (24C), endoplasmic reticular | Tetracosanoyl-CoA + Phytosphingosine -> H+ + CoA + Phytoceramide(C18:C24) | endoplasmic reticulum | - | PAS_chr2-2_0252 | -
Ceramide-2 synthase (26C), endoplasmic reticular | Hexacosanoyl-CoA + Phytosphingosine -> H+ + CoA + Phytoceramide(C18:C26) | endoplasmic reticulum | - | PAS_chr1-1_0358 | -
alkaline ceramidase (ceramide-2), endoplasmic reticulum | H+ + CoA + Phytoceramide(C18:C26) -> Hexacosanoyl-CoA + Phytosphingosine | endoplasmic reticulum | - | PAS_chr2-2_0252 | -
Ceramide-1 synthase (26C), endoplasmic reticular | Sphinganine + Hexacosanoyl-CoA -> H+ + CoA + Ceramide-1 (Sphinganine:n-C26:0) | endoplasmic reticulum | - | PAS_chr1-1_0358 | -
alkaline ceramidase (ceramide-1), endoplasmic reticulum | H+ + CoA + Ceramide-1 (Sphinganine:n-C26:0) -> Sphinganine + Hexacosanoyl-CoA | endoplasmic reticulum | - | PAS_chr2-2_0252 | -
Ceramide-1 synthase (26C), endoplasmic reticular | Sphinganine + Hexacosanoyl-CoA -> H+ + CoA + Ceramide-1 (Sphinganine:n-C26:0) | endoplasmic reticulum | - | PAS_chr2-2_0252 | -
Ceramide-2 synthase (26C), endoplasmic reticular | Hexacosanoyl-CoA + Phytosphingosine -> H+ + CoA + Phytoceramide(C18:C26) | endoplasmic reticulum | - | PAS_chr2-2_0252 | -
PAS_chr1-1_0459_GPI_C26 saturated acyl chain is transferred to the sn-2 position_Gup1p | Hexacosanoyl-CoA + PAS_chr1-1_0459_GPI_G3 -> H+ + CoA + PAS_chr1-1_0459_GPI_G4 | endoplasmic reticulum | - | - | -
PAS_chr1-1_0459_GPI_the lipid moiety is further changed to ceramide consisting of PHS with a hydroxy-C26 fatty acid_Cwh43p_Las21p_Mcd4p_complex | Ceramide 3 Phytosphingosinen C260OH C44H89NO5 + PAS_chr1-1_0459_GPI_G4 -> 1,2-Diacylglycerol, yeast-specific + PAS_chr1-1_0459_GPI_G5 | endoplasmic reticulum | - | - | -
M4B phosphoethanolaminyl transferase, endoplasmic reticulum | 1,2-Diacylglycerol, yeast-specific + (GlcN)1 (Ino(acyl)-P)1 (Man)4 (EtN)3 (P)3 -> phosphatidylethanolamine, yeast-specific + (GlcN)1 (Ino(acyl)-P)1 (Man)4 (EtN)2 (P)2 | endoplasmic reticulum | - | PAS_chr2-2_0076 | -
M4B phosphoethanolaminyl transferase, endoplasmic reticulum | phosphatidylethanolamine, yeast-specific + (GlcN)1 (Ino(acyl)-P)1 (Man)4 (EtN)2 (P)2 -> 1,2-Diacylglycerol, yeast-specific + (GlcN)1 (Ino(acyl)-P)1 (Man)4 (EtN)3 (P)3 | endoplasmic reticulum | - | PAS_chr2-2_0076 | -
M4C phosphoethanolaminyl transferase, endoplasmic reticulum | 1,2-Diacylglycerol, yeast-specific + (GlcN)1 (Ino(acyl)-P)1 (Man)4 (EtN)2 (P)2 -> phosphatidylethanolamine, yeast-specific + G00140 | endoplasmic reticulum | - | PAS_chr1-4_0381 | -
Phosphatidylinositol glycan | Dolichyl phosphate + H+ + G00140 -> Dolichyl phosphate D-mannose + G00149 | endoplasmic reticulum | - | PAS_chr3_0929 | -
GPI-anchor assembly, step 5 | Dolichyl phosphate D-mannose + 6-(alpha-D-glucosaminyl)-O-acyl-1-phosphatidyl-1D-myo-inositol -> Dolichyl phosphate + 6-O-(alpha-D-mannosyl-(1-4)-alpha-D-glucosaminyl)-O-acyl-1-phosphatidyl-1D-myo-inositol | endoplasmic reticulum | - | - | -
GPI-anchor assembly, step 6 | phosphatidylethanolamine, yeast-specific + 6-O-(alpha-D-mannosyl-(1-4)-alpha-D-glucosaminyl)-O-acyl-1-phosphatidyl-1D-myo-inositol -> 1,2-Diacylglycerol, yeast-specific + 6-O-{2-O-((2-aminoethyl)phosphoryl)-alpha-D-mannosyl-(1-4)-alpha-D-glucosaminyl}-O-acyl-1-phosphatidyl-1D-myo-inositol | endoplasmic reticulum | - | - | -
GPI-anchor assembly, step 7 | Dolichyl phosphate D-mannose + 6-O-{2-O-((2-aminoethyl)phosphoryl)-alpha-D-mannosyl-(1-4)-alpha-D-glucosaminyl}-O-acyl-1-phosphatidyl-1D-myo-inositol -> Dolichyl phosphate + 6-O-{alpha-D-mannosyl-(1-6)-2-O-((2-aminoethyl)phosphoryl)-alpha-D-mannosyl-(1-4)-alpha-D-glucosaminyl}-O-acyl-1-phosphatidyl-1D-myo-inositol | endoplasmic reticulum | - | - | -
GPI-anchor assembly, step 8 | Dolichyl phosphate D-mannose + 6-O-{alpha-D-mannosyl-(1-6)-2-O-((2-aminoethyl)phosphoryl)-alpha-D-mannosyl-(1-4)-alpha-D-glucosaminyl}-O-acyl-1-phosphatidyl-1D-myo-inositol -> Dolichyl phosphate + 6-O-{alpha-D-mannosyl-(1-2)-alpha-D-mannosyl-(1-6)-2-O-((2-aminoethyl)phosphoryl)-alpha-D-mannosyl-(1-4)-alpha-D-glucosaminyl}-O-acyl-1-phosphatidyl-1D-myo-inositol | endoplasmic reticulum | - | - | -
GPI-anchor assembly, step 9 | Dolichyl phosphate D-mannose + 6-O-{alpha-D-mannosyl-(1-2)-alpha-D-mannosyl-(1-6)-2-O-((2-aminoethyl)phosphoryl)-alpha-D-mannosyl-(1-4)-alpha-D-glucosaminyl}-O-acyl-1-phosphatidyl-1D-myo-inositol -> Dolichyl phosphate + 6-O-alpha-D-mannosyl-(1-2)-{alpha-D-mannosyl-(1-2)-alpha-D-mannosyl-(1-6)-2-O-((2-aminoethyl)phosphoryl)-alpha-D-mannosyl-(1-4)-alpha-D-glucosaminyl}-O-acyl-1-phosphatidyl-1D-myo-inositol | endoplasmic reticulum | - | - | -